Aminoacyl-tRNA biosynthesis in Yarrowia lipolytica
Subsystem of v4.1.2 (Halion1/dFBA-Y.lipo), a genome-scale metabolic model of Yarrowia lipolytica. It holds 36 reactions and 35 genes.

reaction | equation | compartment | EC | gene rule | PMID
y000157: alanyl-tRNA synthetase | ATP + L-alanine + tRNA(Ala) => AMP + diphosphate + Ala-tRNA(Ala) | cytoplasm | 6.1.1.7 | YALI0B04180g | 7761427
y000199: amidase | 4-guanidinobutanamide + H2O => 4-guanidinobutanoic acid + ammonium | cytoplasm | 6.3.5.7 | YALI0F23441g | -
y000209: arginyl-tRNA synthetase | ATP + L-arginine + tRNA(Arg) => AMP + Arg-tRNA(Arg) + diphosphate | cytoplasm | 6.1.1.19 | YALI0E17985g | -
y000210: arginyl-tRNA synthetase | ATP + L-arginine + tRNA(Arg), mitchondrial => AMP + Arg-tRNA(Arg) + diphosphate | mitochondrion | 6.1.1.19 | YALI0E17985g | -
y000212: Asparaginyl-tRNA synthetase | ATP + L-asparagine + tRNA(Asn) => AMP + Asn-tRNA(Asn) + diphosphate | cytoplasm | 6.1.1.22 | YALI0E05005g | 9605503
y000213: asparaginyl-tRNA synthetase, miotchondrial | ATP + L-asparagine + tRNA(Asn), mitchondrial => AMP + diphosphate + Asn-tRNA(Asn) | mitochondrion | 6.1.1.22 | YALI0E04939g | 9605503
y000220: Aspartyl-tRNA synthetase | ATP + L-aspartate + tRNA(Asp) => AMP + Asp-tRNA(Asp) + diphosphate | cytoplasm | 6.1.1.12 | YALI0D22264g | 3902099
y000221: Aspartyl-tRNA synthetase | ATP + L-aspartate + tRNA(Asp), mitchondrial => AMP + Asp-tRNA(Asp) + diphosphate | mitochondrion | 6.1.1.12 | YALI0F26433g | 2668951
y000313: cysteinyl-tRNA synthetase | ATP + L-cysteine + tRNA(Cys) => AMP + Cys-tRNA(Cys) + diphosphate | cytoplasm | 6.1.1.16 | YALI0D15268g | 9523015
y000478: glutaminyl-tRNA synthetase | ATP + L-glutamine + tRNA(Gln) => AMP + diphosphate + Gln-tRNA(Gln) | cytoplasm | 6.1.1.18 | YALI0C03674g | 2991203
y000479: glutamyl-tRNA synthetase | ATP + L-glutamate + tRNA(Glu) => AMP + diphosphate + Glu-tRNA(Glu) | cytoplasm | 6.1.1.17 | YALI0E28468g | -
y000480: glutamyl-tRNA synthetase | ATP + L-glutamate + tRNA(Glu), mitchondrial => AMP + diphosphate + Glu-tRNA(Glu) | mitochondrion | 6.1.1.17 | YALI0E17919g | 7607232
y000512: glycyl-tRNA synthetase | ATP + L-glycine + tRNA(Gly) => AMP + diphosphate + Gly-tRNA(Gly) | cytoplasm | 6.1.1.14 | YALI0E14597g | 10874035
y000539: histidyl-tRNA synthetase | ATP + L-histidine + tRNA(His) => AMP + diphosphate + His-tRNA(His) | cytoplasm | 6.1.1.21 | YALI0E13123g | 1459448
y000540: histidyl-tRNA synthetase | ATP + L-histidine + tRNA(His), mitchondrial => AMP + diphosphate + His-tRNA(His) | mitochondrion | 6.1.1.21 | YALI0E13123g | 1459448
y000665: isoleucyl-tRNA synthetase | ATP + L-isoleucine + tRNA(Ile) => AMP + diphosphate + Ile-tRNA(Ile) | cytoplasm | 6.1.1.5 | YALI0A00264g | 7619074
y000666: isoleucyl-tRNA synthetase | ATP + L-isoleucine + tRNA(Ile), mitchondrial => AMP + diphosphate + Ile-tRNA(Ile) | mitochondrion | 6.1.1.5 | YALI0C10780g | 7607232
y000701: leucyl-tRNA synthetase | ATP + L-leucine + tRNA(Leu) => AMP + diphosphate + Leu-tRNA(Leu) | cytoplasm | 6.1.1.4 | YALI0E24607g | 9742237
y000702: leucyl-tRNA synthetase | ATP + L-leucine + tRNA(Leu), mitchondrial => AMP + diphosphate + Leu-tRNA(Leu) | mitochondrion | 6.1.1.4 | YALI0F02299g | 1990003
y000711: lysyl-tRNA synthetase | ATP + L-lysine + tRNA(Lys) => AMP + diphosphate + Lys-tRNA(Lys) | cytoplasm | 6.1.1.6 | YALI0F16291g | 2903861
y000712: lysyl-tRNA synthetase | ATP + L-lysine + tRNA(Lys), mitchondrial => AMP + diphosphate + Lys-tRNA(Lys) | mitochondrion | 6.1.1.6 | YALI0D23639g | 2016746
y000729: methionyl-tRNA synthetase | ATP + L-methionine + tRNA(Met) => AMP + diphosphate + Met-tRNA(Met) | cytoplasm | 6.1.1.10 | YALI0F29843g | 6304034
y000730: methionyl-tRNA synthetase | ATP + L-methionine + tRNA(Met), mitchondrial => AMP + diphosphate + Met-tRNA(Met) | mitochondrion | 6.1.1.10 | YALI0D03619g | 2645139
y000728: methionyl-tRNA formyltransferase | 10-formyl-THF + Met-tRNA(Met) => fMet-tRNA(fMet) + H+ + THF | mitochondrion | 2.1.2.9 | YALI0F06820g | -
y000852: phenylalanyl-tRNA synthetase | ATP + L-phenylalanine + tRNA(Phe) => AMP + diphosphate + Phe-tRNA(Phe) | cytoplasm | 6.1.1.20 | YALI0D16643g and YALI0E22979g | 3049607
y000853: phenylalanyl-tRNA synthetase | ATP + L-phenylalanine + tRNA(Phe), mitchondrial => AMP + diphosphate + Phe-tRNA(Phe) | mitochondrion | 6.1.1.20 | YALI0C18535g | 3029120
y000941: prolyl-tRNA synthetase | ATP + L-proline + tRNA(Pro) => AMP + diphosphate + H+ + Pro-tRNA(Pro) | cytoplasm | 6.1.1.15 | YALI0E05027g | -
y000995: seryl-tRNA synthetase | ATP + L-serine + tRNA(Ser) => AMP + diphosphate + Ser-tRNA(Ser) | cytoplasm | 6.1.1.11 | YALI0B05918g or YALI0F02629g | 3031581
y001042: threonyl-tRNA synthetase | ATP + L-threonine + tRNA(Thr) => AMP + diphosphate + Thr-tRNA(Thr) | cytoplasm | 6.1.1.3 | YALI0A09427g or YALI0F11231g | 2995918
y001043: threonyl-tRNA synthetase | ATP + L-threonine + tRNA(Thr), mitchondrial => AMP + diphosphate + Thr-tRNA(Thr) | mitochondrion | 6.1.1.3 | YALI0A09427g or YALI0F11231g | 2999113
y001057: tryptophanyl-tRNA synthetase | ATP + L-tryptophan + tRNA(Trp) => AMP + diphosphate + Trp-tRNA(Trp) | cytoplasm | 6.1.1.2 | YALI0B08943g | 9046085
y001058: tryptophanyl-tRNA synthetase | ATP + L-tryptophan + tRNA(Trp), mitchondrial => AMP + diphosphate + Trp-tRNA(Trp) | mitochondrion | 6.1.1.2 | YALI0C18425g | 2999114
y001066: tyrosyl-tRNA synthetase | ATP + L-tyrosine + tRNA(Tyr) => AMP + diphosphate + Tyr-tRNA(Tyr) | cytoplasm | 6.1.1.1 | YALI0C15224g | 8509419
y001067: tyrosyl-tRNA synthetase | ATP + L-tyrosine + tRNA(Tyr), mitchondrial => AMP + diphosphate + Tyr-tRNA(Tyr) | mitochondrion | 6.1.1.1 | YALI0E29139g | 3315228
y001089: valyl-tRNA synthetase | ATP + L-valine + tRNA(Val) => AMP + diphosphate + Val-tRNA(Val) | cytoplasm | 6.1.1.9 | YALI0F20218g | 3294828
y001090: valyl-tRNA synthetase | ATP + L-valine + tRNA(Val), mitchondrial => AMP + diphosphate + Val-tRNA(Val) | mitochondrion | 6.1.1.9 | YALI0F20218g | 3294828